C4 photosynthetic carbon assimilation cycle, NAD-ME type in an organism or community that the file does not name
Subsystem of Mergem of draft translated to metanetx (mergem v1.1.0) (natJimenez/eukaryo_methods), a genome-scale metabolic model of an organism or community that the file does not name. It holds 7 reactions and 25 genes.
The model file names no subsystems; reactions are grouped by the subsystem or pathway that their identifiers have in BiGG, VMH, KEGG or MetaCyc, so a group may be only a fragment of its pathway.

reaction | equation | compartment | EC | gene rule | PMID
MNXR101443: malate dehydrogenase (oxaloacetate-decarboxylating) | (S)-malate + NAD+ → pyruvate + CO2 + NADH | cytosol | - | gp_EGW__ZERO____FIVE____NINE____ZERO____SEVEN______FOUR____SIX______ONE__ or gp_EGW__ZERO____FOUR____FOUR____THREE____THREE______FOUR____SIX______ONE__ or gp_EGV__NINE____FOUR____FIVE____ONE____FOUR______FOUR____SIX______ONE__ or gp_EGW__ZERO____NINE____NINE____SEVEN____TWO______FOUR____SIX______ONE__ or gp_EGV__NINE____EIGHT____NINE____NINE____FOUR______FOUR____SIX______ONE__ | -
MNXR95698: glutamate—pyruvate aminotransferase | 2-oxoglutarate + L-alanine ⇌ L-glutamate + pyruvate | cytosol | - | gp_EGV__NINE____TWO____SIX____NINE____THREE______FOUR____SIX______ONE__ or gp_EGW__ZERO____TWO____ZERO____ONE____SEVEN______FOUR____SIX______ONE__ | -
MNXR95698~: alanine transaminase | 2-oxoglutarate + L-alanine ⇌ L-glutamate + pyruvate | cytosol | - | gp_EGV__NINE____TWO____SIX____NINE____THREE______FOUR____SIX______ONE__ or gp_EGW__ZERO____TWO____ZERO____ONE____SEVEN______FOUR____SIX______ONE__ | -
MNXR192556: aspartate transaminase | L-aspartate + 2-oxoglutarate ⇌ oxaloacetate + L-glutamate | cytosol | - | gp_EGW__ZERO____ONE____SEVEN____FIVE____FIVE______FOUR____SIX______ONE__ or gp_EGV__NINE____NINE____THREE____ZERO____FIVE______FOUR____SIX______ONE__ | -
MNXR101439: malate dehydrogenase | (S)-malate + NAD+ ⇌ oxaloacetate + NADH + H+ | cytosol | - | gp_EGW__ZERO____ONE____EIGHT____THREE____FIVE______FOUR____SIX______ONE__ or gp_EGW__ZERO____ZERO____THREE____FIVE____EIGHT______FOUR____SIX______ONE__ | -
MNXR192556~~~: aspartate aminotransferase | L-aspartate + 2-oxoglutarate ⇌ L-glutamate + oxaloacetate | cytosol | - | gp_EGW__ZERO____ONE____SEVEN____FIVE____FIVE______FOUR____SIX______ONE__ or gp_EGV__NINE____NINE____THREE____ZERO____FIVE______FOUR____SIX______ONE__ | -
MNXR138493~~~: carbonic anhydrase | hydrogencarbonate + H+ ⇌ CO2 + H2O | cytosol | - | gp_EGV__NINE____THREE____FIVE____ZERO____THREE______FOUR____SIX______ONE__ or gp_EGW__ZERO____FIVE____EIGHT____FIVE____ZERO______FOUR____SIX______ONE__ or gp_EGV__NINE____SEVEN____SIX____ONE____FIVE______FOUR____SIX______ONE__ or gp_EGV__NINE____THREE____FIVE____ZERO____ONE______FOUR____SIX______ONE__ or gp_EGW__ONE____FOUR____SIX____FIVE____ZERO______FOUR____SIX______ONE__ or gp_EGV__NINE____EIGHT____FIVE____EIGHT____SIX______FOUR____SIX______ONE__ or gp_EGV__NINE____THREE____FIVE____ZERO____ZERO______FOUR____SIX______ONE__ or gp_EGW__ZERO____EIGHT____TWO____SIX____TWO______FOUR____SIX______ONE__ or gp_EGW__ZERO____SEVEN____EIGHT____EIGHT____ONE______FOUR____SIX______ONE__ or gp_EGV__NINE____FOUR____NINE____THREE____ZERO______FOUR____SIX______ONE__ or gp_EGV__NINE____THREE____FIVE____ZERO____TWO______FOUR____SIX______ONE__ or gp_EGW__ZERO____SEVEN____EIGHT____EIGHT____THREE______FOUR____SIX______ONE__ or gp_EGV__NINE____FOUR____ZERO____NINE____TWO______FOUR____SIX______ONE__ or gp_EGW__ZERO____SEVEN____ONE____FIVE____EIGHT______FOUR____SIX______ONE__ | -

Genes: gp_EGW__ZERO____FIVE____NINE____ZERO____SEVEN______FOUR____SIX______ONE__, gp_EGW__ZERO____FOUR____FOUR____THREE____THREE______FOUR____SIX______ONE__, gp_EGV__NINE____FOUR____FIVE____ONE____FOUR______FOUR____SIX______ONE__, gp_EGW__ZERO____NINE____NINE____SEVEN____TWO______FOUR____SIX______ONE__, gp_EGV__NINE____EIGHT____NINE____NINE____FOUR______FOUR____SIX______ONE__, gp_EGV__NINE____TWO____SIX____NINE____THREE______FOUR____SIX______ONE__, gp_EGW__ZERO____TWO____ZERO____ONE____SEVEN______FOUR____SIX______ONE__, gp_EGW__ZERO____ONE____SEVEN____FIVE____FIVE______FOUR____SIX______ONE__, gp_EGV__NINE____NINE____THREE____ZERO____FIVE______FOUR____SIX______ONE__, gp_EGW__ZERO____ONE____EIGHT____THREE____FIVE______FOUR____SIX______ONE__, gp_EGW__ZERO____ZERO____THREE____FIVE____EIGHT______FOUR____SIX______ONE__, gp_EGV__NINE____THREE____FIVE____ZERO____THREE______FOUR____SIX______ONE__, gp_EGW__ZERO____FIVE____EIGHT____FIVE____ZERO______FOUR____SIX______ONE__, gp_EGV__NINE____SEVEN____SIX____ONE____FIVE______FOUR____SIX______ONE__, gp_EGV__NINE____THREE____FIVE____ZERO____ONE______FOUR____SIX______ONE__, gp_EGW__ONE____FOUR____SIX____FIVE____ZERO______FOUR____SIX______ONE__, gp_EGV__NINE____EIGHT____FIVE____EIGHT____SIX______FOUR____SIX______ONE__, gp_EGV__NINE____THREE____FIVE____ZERO____ZERO______FOUR____SIX______ONE__, gp_EGW__ZERO____EIGHT____TWO____SIX____TWO______FOUR____SIX______ONE__, gp_EGW__ZERO____SEVEN____EIGHT____EIGHT____ONE______FOUR____SIX______ONE__, gp_EGV__NINE____FOUR____NINE____THREE____ZERO______FOUR____SIX______ONE__, gp_EGV__NINE____THREE____FIVE____ZERO____TWO______FOUR____SIX______ONE__, gp_EGW__ZERO____SEVEN____EIGHT____EIGHT____THREE______FOUR____SIX______ONE__, gp_EGV__NINE____FOUR____ZERO____NINE____TWO______FOUR____SIX______ONE__, gp_EGW__ZERO____SEVEN____ONE____FIVE____EIGHT______FOUR____SIX______ONE__